MetaCyc:seleno-amino acid biosynthesis (plants) in Arabidopsis thaliana
Subsystem of Model Exported from COBRA Toolbox (emilpaulitz/PCM), a genome-scale metabolic model of Arabidopsis thaliana. It holds 3 reactions and 5 genes.

reaction | equation | compartment | EC | gene rule | PMID
acetyl-CoA:L-serine O-acetyltransferase | [FA0705] CoA 2:0 [Acetyl coenzyme A] + Serine -> CoA + O-Acetyl-L-serine | chloroplast | 2.3.1.30 | LOC107760267 | -
O3-Acetyl-L-serine acetate-lyase (adding hydrogen sulfide) | O-Acetyl-L-serine + Hydrogen selenide -> Acetate + H+, proton + L-Selenocysteine | chloroplast | 2.5.1.47 | LOC107793898 or LOC107817517 or lcl_NW_015923146.1_prot_XP_016471829.1_64122 | -
selenocystathionine L-homocysteine-lyase (deaminating) | H2O, water + L-Selenocystathionine -> Ammonia + Pyruvate + Selenohomocysteine | chloroplast | 4.4.1.13 | CBL | -

Genes: LOC107760267, LOC107793898, LOC107817517, lcl_NW_015923146.1_prot_XP_016471829.1_64122, CBL